One subsystem of ecModel (SysBioChalmers/EnzymeConstrained_humanModels), a genome-scale metabolic model of Homo sapiens: 694 reactions and 64 genes (part 1 of 4).

1. (arm)
   arachidonate + H+ + NADPH + O2 → pmet_HMR_0931  (cytosol)
   Genes: CYP2D6 or CYP3A5 or CYP19A1 or CYP1A1 or CYP3A7 or CYP2S1 or CYP4F11 or CYP4F12

2. (No1)
   2.1786e-05 prot_P10635 [extracellular] + pmet_HMR_0931 [cytosol] → 7-HETE [cytosol] + H2O [cytosol] + NADP+ [cytosol]
   Genes: CYP2D6

3. (No2)
   2.1786e-05 prot_P20815 [extracellular] + pmet_HMR_0931 [cytosol] → 7-HETE [cytosol] + H2O [cytosol] + NADP+ [cytosol]
   Genes: CYP3A5

4. (No3)
   5.3163e-06 prot_P11511 [extracellular] + pmet_HMR_0931 [cytosol] → 7-HETE [cytosol] + H2O [cytosol] + NADP+ [cytosol]
   Genes: CYP19A1

5. (No4)
   2.1786e-05 prot_P04798 [extracellular] + pmet_HMR_0931 [cytosol] → 7-HETE [cytosol] + H2O [cytosol] + NADP+ [cytosol]
   Genes: CYP1A1

6. (No5)
   2.1786e-05 prot_P24462 [extracellular] + pmet_HMR_0931 [cytosol] → 7-HETE [cytosol] + H2O [cytosol] + NADP+ [cytosol]
   Genes: CYP3A7

7. (No6)
   2.1786e-05 prot_Q96SQ9 [extracellular] + pmet_HMR_0931 [cytosol] → 7-HETE [cytosol] + H2O [cytosol] + NADP+ [cytosol]
   Genes: CYP2S1

8. (No7)
   0.0006065 prot_Q9HBI6 [extracellular] + pmet_HMR_0931 [cytosol] → 7-HETE [cytosol] + H2O [cytosol] + NADP+ [cytosol]
   Genes: CYP4F11

9. (No8)
   2.1786e-05 prot_Q9HCS2 [extracellular] + pmet_HMR_0931 [cytosol] → 7-HETE [cytosol] + H2O [cytosol] + NADP+ [cytosol]
   Genes: CYP4F12

10. (arm)
   arachidonate + H+ + NADPH + O2 → pmet_HMR_0932  (cytosol)
   Genes: CYP2D6 or CYP3A5 or CYP19A1 or CYP1A1 or CYP3A7 or CYP2S1 or CYP4F11 or CYP4F12

11. (No1)
   2.1786e-05 prot_P10635 [extracellular] + pmet_HMR_0932 [cytosol] → 8-HETE [cytosol] + H2O [cytosol] + NADP+ [cytosol]
   Genes: CYP2D6

12. (No2)
   2.1786e-05 prot_P20815 [extracellular] + pmet_HMR_0932 [cytosol] → 8-HETE [cytosol] + H2O [cytosol] + NADP+ [cytosol]
   Genes: CYP3A5

13. (No3)
   5.3163e-06 prot_P11511 [extracellular] + pmet_HMR_0932 [cytosol] → 8-HETE [cytosol] + H2O [cytosol] + NADP+ [cytosol]
   Genes: CYP19A1

14. (No4)
   2.1786e-05 prot_P04798 [extracellular] + pmet_HMR_0932 [cytosol] → 8-HETE [cytosol] + H2O [cytosol] + NADP+ [cytosol]
   Genes: CYP1A1

15. (No5)
   2.1786e-05 prot_P24462 [extracellular] + pmet_HMR_0932 [cytosol] → 8-HETE [cytosol] + H2O [cytosol] + NADP+ [cytosol]
   Genes: CYP3A7

16. (No6)
   2.1786e-05 prot_Q96SQ9 [extracellular] + pmet_HMR_0932 [cytosol] → 8-HETE [cytosol] + H2O [cytosol] + NADP+ [cytosol]
   Genes: CYP2S1

17. (No7)
   0.0006065 prot_Q9HBI6 [extracellular] + pmet_HMR_0932 [cytosol] → 8-HETE [cytosol] + H2O [cytosol] + NADP+ [cytosol]
   Genes: CYP4F11

18. (No8)
   2.1786e-05 prot_Q9HCS2 [extracellular] + pmet_HMR_0932 [cytosol] → 8-HETE [cytosol] + H2O [cytosol] + NADP+ [cytosol]
   Genes: CYP4F12

19. (arm)
   arachidonate + H+ + NADPH + O2 → pmet_HMR_0933  (cytosol)
   Genes: CYP2D6 or CYP3A5 or CYP19A1 or CYP1A1 or CYP3A7 or CYP2S1 or CYP4F11 or CYP4F12

20. (No1)
   2.1786e-05 prot_P10635 [extracellular] + pmet_HMR_0933 [cytosol] → 9-HETE [cytosol] + H2O [cytosol] + NADP+ [cytosol]
   Genes: CYP2D6

21. (No2)
   2.1786e-05 prot_P20815 [extracellular] + pmet_HMR_0933 [cytosol] → 9-HETE [cytosol] + H2O [cytosol] + NADP+ [cytosol]
   Genes: CYP3A5

22. (No3)
   5.3163e-06 prot_P11511 [extracellular] + pmet_HMR_0933 [cytosol] → 9-HETE [cytosol] + H2O [cytosol] + NADP+ [cytosol]
   Genes: CYP19A1

23. (No4)
   2.1786e-05 prot_P04798 [extracellular] + pmet_HMR_0933 [cytosol] → 9-HETE [cytosol] + H2O [cytosol] + NADP+ [cytosol]
   Genes: CYP1A1

24. (No5)
   2.1786e-05 prot_P24462 [extracellular] + pmet_HMR_0933 [cytosol] → 9-HETE [cytosol] + H2O [cytosol] + NADP+ [cytosol]
   Genes: CYP3A7

25. (No6)
   2.1786e-05 prot_Q96SQ9 [extracellular] + pmet_HMR_0933 [cytosol] → 9-HETE [cytosol] + H2O [cytosol] + NADP+ [cytosol]
   Genes: CYP2S1

26. (No7)
   0.0006065 prot_Q9HBI6 [extracellular] + pmet_HMR_0933 [cytosol] → 9-HETE [cytosol] + H2O [cytosol] + NADP+ [cytosol]
   Genes: CYP4F11

27. (No8)
   2.1786e-05 prot_Q9HCS2 [extracellular] + pmet_HMR_0933 [cytosol] → 9-HETE [cytosol] + H2O [cytosol] + NADP+ [cytosol]
   Genes: CYP4F12

28. (arm)
   arachidonate + H+ + NADPH + O2 → pmet_HMR_0934  (cytosol)
   Genes: CYP2D6 or CYP3A5 or CYP19A1 or CYP1A1 or CYP3A7 or CYP2S1 or CYP4F11 or CYP4F12

29. (No1)
   2.1786e-05 prot_P10635 [extracellular] + pmet_HMR_0934 [cytosol] → 10-HETE [cytosol] + H2O [cytosol] + NADP+ [cytosol]
   Genes: CYP2D6

30. (No2)
   2.1786e-05 prot_P20815 [extracellular] + pmet_HMR_0934 [cytosol] → 10-HETE [cytosol] + H2O [cytosol] + NADP+ [cytosol]
   Genes: CYP3A5

31. (No3)
   5.3163e-06 prot_P11511 [extracellular] + pmet_HMR_0934 [cytosol] → 10-HETE [cytosol] + H2O [cytosol] + NADP+ [cytosol]
   Genes: CYP19A1

32. (No4)
   2.1786e-05 prot_P04798 [extracellular] + pmet_HMR_0934 [cytosol] → 10-HETE [cytosol] + H2O [cytosol] + NADP+ [cytosol]
   Genes: CYP1A1

33. (No5)
   2.1786e-05 prot_P24462 [extracellular] + pmet_HMR_0934 [cytosol] → 10-HETE [cytosol] + H2O [cytosol] + NADP+ [cytosol]
   Genes: CYP3A7

34. (No6)
   2.1786e-05 prot_Q96SQ9 [extracellular] + pmet_HMR_0934 [cytosol] → 10-HETE [cytosol] + H2O [cytosol] + NADP+ [cytosol]
   Genes: CYP2S1

35. (No7)
   0.0006065 prot_Q9HBI6 [extracellular] + pmet_HMR_0934 [cytosol] → 10-HETE [cytosol] + H2O [cytosol] + NADP+ [cytosol]
   Genes: CYP4F11

36. (No8)
   2.1786e-05 prot_Q9HCS2 [extracellular] + pmet_HMR_0934 [cytosol] → 10-HETE [cytosol] + H2O [cytosol] + NADP+ [cytosol]
   Genes: CYP4F12

37. (arm)
   arachidonate + H+ + NADPH + O2 → pmet_HMR_0935  (cytosol)
   Genes: CYP2D6 or CYP3A5 or CYP19A1 or CYP1A1 or CYP3A7 or CYP2S1 or CYP4F11 or CYP4F12

38. (No1)
   2.1786e-05 prot_P10635 [extracellular] + pmet_HMR_0935 [cytosol] → 11-HETE [cytosol] + H2O [cytosol] + NADP+ [cytosol]
   Genes: CYP2D6

39. (No2)
   2.1786e-05 prot_P20815 [extracellular] + pmet_HMR_0935 [cytosol] → 11-HETE [cytosol] + H2O [cytosol] + NADP+ [cytosol]
   Genes: CYP3A5

40. (No3)
   5.3163e-06 prot_P11511 [extracellular] + pmet_HMR_0935 [cytosol] → 11-HETE [cytosol] + H2O [cytosol] + NADP+ [cytosol]
   Genes: CYP19A1

41. (No4)
   2.1786e-05 prot_P04798 [extracellular] + pmet_HMR_0935 [cytosol] → 11-HETE [cytosol] + H2O [cytosol] + NADP+ [cytosol]
   Genes: CYP1A1

42. (No5)
   2.1786e-05 prot_P24462 [extracellular] + pmet_HMR_0935 [cytosol] → 11-HETE [cytosol] + H2O [cytosol] + NADP+ [cytosol]
   Genes: CYP3A7

43. (No6)
   2.1786e-05 prot_Q96SQ9 [extracellular] + pmet_HMR_0935 [cytosol] → 11-HETE [cytosol] + H2O [cytosol] + NADP+ [cytosol]
   Genes: CYP2S1

44. (No7)
   0.0006065 prot_Q9HBI6 [extracellular] + pmet_HMR_0935 [cytosol] → 11-HETE [cytosol] + H2O [cytosol] + NADP+ [cytosol]
   Genes: CYP4F11

45. (No8)
   2.1786e-05 prot_Q9HCS2 [extracellular] + pmet_HMR_0935 [cytosol] → 11-HETE [cytosol] + H2O [cytosol] + NADP+ [cytosol]
   Genes: CYP4F12

46. (arm)
   arachidonate + H+ + NADPH + O2 → pmet_HMR_0936  (cytosol)
   Genes: CYP2D6 or CYP3A5 or CYP19A1 or CYP1A1 or CYP3A7 or CYP2S1 or CYP4F11 or CYP4F12

47. (No1)
   2.1786e-05 prot_P10635 [extracellular] + pmet_HMR_0936 [cytosol] → 13-HETE [cytosol] + H2O [cytosol] + NADP+ [cytosol]
   Genes: CYP2D6

48. (No2)
   2.1786e-05 prot_P20815 [extracellular] + pmet_HMR_0936 [cytosol] → 13-HETE [cytosol] + H2O [cytosol] + NADP+ [cytosol]
   Genes: CYP3A5

49. (No3)
   5.3163e-06 prot_P11511 [extracellular] + pmet_HMR_0936 [cytosol] → 13-HETE [cytosol] + H2O [cytosol] + NADP+ [cytosol]
   Genes: CYP19A1

50. (No4)
   2.1786e-05 prot_P04798 [extracellular] + pmet_HMR_0936 [cytosol] → 13-HETE [cytosol] + H2O [cytosol] + NADP+ [cytosol]
   Genes: CYP1A1

51. (No5)
   2.1786e-05 prot_P24462 [extracellular] + pmet_HMR_0936 [cytosol] → 13-HETE [cytosol] + H2O [cytosol] + NADP+ [cytosol]
   Genes: CYP3A7

52. (No6)
   2.1786e-05 prot_Q96SQ9 [extracellular] + pmet_HMR_0936 [cytosol] → 13-HETE [cytosol] + H2O [cytosol] + NADP+ [cytosol]
   Genes: CYP2S1

53. (No7)
   0.0006065 prot_Q9HBI6 [extracellular] + pmet_HMR_0936 [cytosol] → 13-HETE [cytosol] + H2O [cytosol] + NADP+ [cytosol]
   Genes: CYP4F11

54. (No8)
   2.1786e-05 prot_Q9HCS2 [extracellular] + pmet_HMR_0936 [cytosol] → 13-HETE [cytosol] + H2O [cytosol] + NADP+ [cytosol]
   Genes: CYP4F12

55. (arm)
   arachidonate + H+ + NADPH + O2 → pmet_HMR_0937  (cytosol)
   Genes: CYP2D6 or CYP3A5 or CYP19A1 or CYP1A1 or CYP3A7 or CYP2S1 or CYP4F11 or CYP4F12

56. (No1)
   2.1786e-05 prot_P10635 [extracellular] + pmet_HMR_0937 [cytosol] → 16(R)-HETE [cytosol] + H2O [cytosol] + NADP+ [cytosol]
   Genes: CYP2D6

57. (No2)
   2.1786e-05 prot_P20815 [extracellular] + pmet_HMR_0937 [cytosol] → 16(R)-HETE [cytosol] + H2O [cytosol] + NADP+ [cytosol]
   Genes: CYP3A5

58. (No3)
   5.3163e-06 prot_P11511 [extracellular] + pmet_HMR_0937 [cytosol] → 16(R)-HETE [cytosol] + H2O [cytosol] + NADP+ [cytosol]
   Genes: CYP19A1

59. (No4)
   2.1786e-05 prot_P04798 [extracellular] + pmet_HMR_0937 [cytosol] → 16(R)-HETE [cytosol] + H2O [cytosol] + NADP+ [cytosol]
   Genes: CYP1A1

60. (No5)
   2.1786e-05 prot_P24462 [extracellular] + pmet_HMR_0937 [cytosol] → 16(R)-HETE [cytosol] + H2O [cytosol] + NADP+ [cytosol]
   Genes: CYP3A7

61. (No6)
   2.1786e-05 prot_Q96SQ9 [extracellular] + pmet_HMR_0937 [cytosol] → 16(R)-HETE [cytosol] + H2O [cytosol] + NADP+ [cytosol]
   Genes: CYP2S1

62. (No7)
   0.0006065 prot_Q9HBI6 [extracellular] + pmet_HMR_0937 [cytosol] → 16(R)-HETE [cytosol] + H2O [cytosol] + NADP+ [cytosol]
   Genes: CYP4F11

63. (No8)
   2.1786e-05 prot_Q9HCS2 [extracellular] + pmet_HMR_0937 [cytosol] → 16(R)-HETE [cytosol] + H2O [cytosol] + NADP+ [cytosol]
   Genes: CYP4F12

64. (arm)
   arachidonate + H+ + NADPH + O2 → pmet_HMR_0938  (cytosol)
   Genes: CYP2D6 or CYP3A5 or CYP19A1 or CYP1A1 or CYP3A7 or CYP2S1 or CYP4F11 or CYP4F12

65. (No1)
   2.1786e-05 prot_P10635 [extracellular] + pmet_HMR_0938 [cytosol] → 17-HETE [cytosol] + H2O [cytosol] + NADP+ [cytosol]
   Genes: CYP2D6

66. (No2)
   2.1786e-05 prot_P20815 [extracellular] + pmet_HMR_0938 [cytosol] → 17-HETE [cytosol] + H2O [cytosol] + NADP+ [cytosol]
   Genes: CYP3A5

67. (No3)
   5.3163e-06 prot_P11511 [extracellular] + pmet_HMR_0938 [cytosol] → 17-HETE [cytosol] + H2O [cytosol] + NADP+ [cytosol]
   Genes: CYP19A1

68. (No4)
   2.1786e-05 prot_P04798 [extracellular] + pmet_HMR_0938 [cytosol] → 17-HETE [cytosol] + H2O [cytosol] + NADP+ [cytosol]
   Genes: CYP1A1

69. (No5)
   2.1786e-05 prot_P24462 [extracellular] + pmet_HMR_0938 [cytosol] → 17-HETE [cytosol] + H2O [cytosol] + NADP+ [cytosol]
   Genes: CYP3A7

70. (No6)
   2.1786e-05 prot_Q96SQ9 [extracellular] + pmet_HMR_0938 [cytosol] → 17-HETE [cytosol] + H2O [cytosol] + NADP+ [cytosol]
   Genes: CYP2S1

71. (No7)
   0.0006065 prot_Q9HBI6 [extracellular] + pmet_HMR_0938 [cytosol] → 17-HETE [cytosol] + H2O [cytosol] + NADP+ [cytosol]
   Genes: CYP4F11

72. (No8)
   2.1786e-05 prot_Q9HCS2 [extracellular] + pmet_HMR_0938 [cytosol] → 17-HETE [cytosol] + H2O [cytosol] + NADP+ [cytosol]
   Genes: CYP4F12

73. (arm)
   arachidonate + H+ + NADPH + O2 → pmet_HMR_0939  (cytosol)
   Genes: CYP2D6 or CYP3A5 or CYP19A1 or CYP1A1 or CYP3A7 or CYP2S1 or CYP4F11 or CYP4F12

74. (No1)
   2.1786e-05 prot_P10635 [extracellular] + pmet_HMR_0939 [cytosol] → 18-HETE [cytosol] + H2O [cytosol] + NADP+ [cytosol]
   Genes: CYP2D6

75. (No2)
   2.1786e-05 prot_P20815 [extracellular] + pmet_HMR_0939 [cytosol] → 18-HETE [cytosol] + H2O [cytosol] + NADP+ [cytosol]
   Genes: CYP3A5

76. (No3)
   5.3163e-06 prot_P11511 [extracellular] + pmet_HMR_0939 [cytosol] → 18-HETE [cytosol] + H2O [cytosol] + NADP+ [cytosol]
   Genes: CYP19A1

77. (No4)
   2.1786e-05 prot_P04798 [extracellular] + pmet_HMR_0939 [cytosol] → 18-HETE [cytosol] + H2O [cytosol] + NADP+ [cytosol]
   Genes: CYP1A1

78. (No5)
   2.1786e-05 prot_P24462 [extracellular] + pmet_HMR_0939 [cytosol] → 18-HETE [cytosol] + H2O [cytosol] + NADP+ [cytosol]
   Genes: CYP3A7

79. (No6)
   2.1786e-05 prot_Q96SQ9 [extracellular] + pmet_HMR_0939 [cytosol] → 18-HETE [cytosol] + H2O [cytosol] + NADP+ [cytosol]
   Genes: CYP2S1

80. (No7)
   0.0006065 prot_Q9HBI6 [extracellular] + pmet_HMR_0939 [cytosol] → 18-HETE [cytosol] + H2O [cytosol] + NADP+ [cytosol]
   Genes: CYP4F11

81. (No8)
   2.1786e-05 prot_Q9HCS2 [extracellular] + pmet_HMR_0939 [cytosol] → 18-HETE [cytosol] + H2O [cytosol] + NADP+ [cytosol]
   Genes: CYP4F12

82. (arm)
   arachidonate + H+ + NADPH + O2 → pmet_HMR_0940  (cytosol)
   Genes: CYP2D6 or CYP3A5 or CYP19A1 or CYP1A1 or CYP3A7 or CYP2S1 or CYP4F11 or CYP4F12

83. (No1)
   2.1786e-05 prot_P10635 [extracellular] + pmet_HMR_0940 [cytosol] → 19(S)-HETE [cytosol] + H2O [cytosol] + NADP+ [cytosol]
   Genes: CYP2D6

84. (No2)
   2.1786e-05 prot_P20815 [extracellular] + pmet_HMR_0940 [cytosol] → 19(S)-HETE [cytosol] + H2O [cytosol] + NADP+ [cytosol]
   Genes: CYP3A5

85. (No3)
   5.3163e-06 prot_P11511 [extracellular] + pmet_HMR_0940 [cytosol] → 19(S)-HETE [cytosol] + H2O [cytosol] + NADP+ [cytosol]
   Genes: CYP19A1

86. (No4)
   2.1786e-05 prot_P04798 [extracellular] + pmet_HMR_0940 [cytosol] → 19(S)-HETE [cytosol] + H2O [cytosol] + NADP+ [cytosol]
   Genes: CYP1A1

87. (No5)
   2.1786e-05 prot_P24462 [extracellular] + pmet_HMR_0940 [cytosol] → 19(S)-HETE [cytosol] + H2O [cytosol] + NADP+ [cytosol]
   Genes: CYP3A7

88. (No6)
   2.1786e-05 prot_Q96SQ9 [extracellular] + pmet_HMR_0940 [cytosol] → 19(S)-HETE [cytosol] + H2O [cytosol] + NADP+ [cytosol]
   Genes: CYP2S1

89. (No7)
   0.0006065 prot_Q9HBI6 [extracellular] + pmet_HMR_0940 [cytosol] → 19(S)-HETE [cytosol] + H2O [cytosol] + NADP+ [cytosol]
   Genes: CYP4F11

90. (No8)
   2.1786e-05 prot_Q9HCS2 [extracellular] + pmet_HMR_0940 [cytosol] → 19(S)-HETE [cytosol] + H2O [cytosol] + NADP+ [cytosol]
   Genes: CYP4F12

91. (arm)
   arachidonate + H+ + NADPH + O2 → pmet_HMR_0942  (cytosol)
   Genes: CYP2D6 or CYP3A5 or CYP19A1 or CYP1A1 or CYP3A7 or CYP2S1 or CYP4F11 or CYP4F12

92. (No1)
   2.1786e-05 prot_P10635 [extracellular] + pmet_HMR_0942 [cytosol] → 5,6-EET [cytosol] + H2O [cytosol] + NADP+ [cytosol]
   Genes: CYP2D6

93. (arm)
   5,6-EET + H2O → pmet_HMR_0945  (cytosol)
   Genes: EPHX2 or EPHX1

94. (No1)
   5.5556e-05 prot_P34913 [extracellular] + pmet_HMR_0945 [cytosol] → 5,6-DHET [cytosol]
   Genes: EPHX2

95. (No2)
   0.00020745 prot_P07099 [extracellular] + pmet_HMR_0945 [cytosol] → 5,6-DHET [cytosol]
   Genes: EPHX1

96. (No2)
   2.1786e-05 prot_P20815 [extracellular] + pmet_HMR_0942 [cytosol] → 5,6-EET [cytosol] + H2O [cytosol] + NADP+ [cytosol]
   Genes: CYP3A5

97. (No3)
   5.3163e-06 prot_P11511 [extracellular] + pmet_HMR_0942 [cytosol] → 5,6-EET [cytosol] + H2O [cytosol] + NADP+ [cytosol]
   Genes: CYP19A1

98. (No4)
   2.1786e-05 prot_P04798 [extracellular] + pmet_HMR_0942 [cytosol] → 5,6-EET [cytosol] + H2O [cytosol] + NADP+ [cytosol]
   Genes: CYP1A1

99. (No5)
   2.1786e-05 prot_P24462 [extracellular] + pmet_HMR_0942 [cytosol] → 5,6-EET [cytosol] + H2O [cytosol] + NADP+ [cytosol]
   Genes: CYP3A7

100. (No6)
   2.1786e-05 prot_Q96SQ9 [extracellular] + pmet_HMR_0942 [cytosol] → 5,6-EET [cytosol] + H2O [cytosol] + NADP+ [cytosol]
   Genes: CYP2S1

101. (No7)
   0.0006065 prot_Q9HBI6 [extracellular] + pmet_HMR_0942 [cytosol] → 5,6-EET [cytosol] + H2O [cytosol] + NADP+ [cytosol]
   Genes: CYP4F11

102. (No8)
   2.1786e-05 prot_Q9HCS2 [extracellular] + pmet_HMR_0942 [cytosol] → 5,6-EET [cytosol] + H2O [cytosol] + NADP+ [cytosol]
   Genes: CYP4F12

103. (arm)
   arachidonate + FADH2 + O2 → pmet_HMR_0943  (cytosol)
   Genes: CYP2D6 or CYP3A5 or CYP19A1 or CYP1A1 or CYP3A7 or CYP2S1 or CYP4F11 or CYP4F12

104. (No1)
   2.2694e-06 prot_P10635 [extracellular] + pmet_HMR_0943 [cytosol] → 5,6-EET [cytosol] + FAD [cytosol] + H2O [cytosol]
   Genes: CYP2D6

105. (No2)
   2.2694e-06 prot_P20815 [extracellular] + pmet_HMR_0943 [cytosol] → 5,6-EET [cytosol] + FAD [cytosol] + H2O [cytosol]
   Genes: CYP3A5

106. (No3)
   5.3163e-06 prot_P11511 [extracellular] + pmet_HMR_0943 [cytosol] → 5,6-EET [cytosol] + FAD [cytosol] + H2O [cytosol]
   Genes: CYP19A1

107. (No4)
   2.2694e-06 prot_P04798 [extracellular] + pmet_HMR_0943 [cytosol] → 5,6-EET [cytosol] + FAD [cytosol] + H2O [cytosol]
   Genes: CYP1A1

108. (No5)
   2.2694e-06 prot_P24462 [extracellular] + pmet_HMR_0943 [cytosol] → 5,6-EET [cytosol] + FAD [cytosol] + H2O [cytosol]
   Genes: CYP3A7

109. (No6)
   2.2694e-06 prot_Q96SQ9 [extracellular] + pmet_HMR_0943 [cytosol] → 5,6-EET [cytosol] + FAD [cytosol] + H2O [cytosol]
   Genes: CYP2S1

110. (No7)
   0.0006065 prot_Q9HBI6 [extracellular] + pmet_HMR_0943 [cytosol] → 5,6-EET [cytosol] + FAD [cytosol] + H2O [cytosol]
   Genes: CYP4F11

111. (No8)
   2.2694e-06 prot_Q9HCS2 [extracellular] + pmet_HMR_0943 [cytosol] → 5,6-EET [cytosol] + FAD [cytosol] + H2O [cytosol]
   Genes: CYP4F12

112. (arm)
   arachidonate + FADH2 + O2 → pmet_HMR_0944  (endoplasmic reticulum)
   Genes: CYP2D6 or CYP3A5 or CYP19A1 or CYP1A1 or CYP3A7 or CYP2S1 or CYP4F11 or CYP4F12

113. (No1)
   2.2694e-06 prot_P10635 [extracellular] + pmet_HMR_0944 [endoplasmic reticulum] → 5,6-EET [endoplasmic reticulum] + FAD [endoplasmic reticulum] + H2O [endoplasmic reticulum]
   Genes: CYP2D6

114. (No2)
   2.2694e-06 prot_P20815 [extracellular] + pmet_HMR_0944 [endoplasmic reticulum] → 5,6-EET [endoplasmic reticulum] + FAD [endoplasmic reticulum] + H2O [endoplasmic reticulum]
   Genes: CYP3A5

115. (No3)
   5.3163e-06 prot_P11511 [extracellular] + pmet_HMR_0944 [endoplasmic reticulum] → 5,6-EET [endoplasmic reticulum] + FAD [endoplasmic reticulum] + H2O [endoplasmic reticulum]
   Genes: CYP19A1

116. (No4)
   2.2694e-06 prot_P04798 [extracellular] + pmet_HMR_0944 [endoplasmic reticulum] → 5,6-EET [endoplasmic reticulum] + FAD [endoplasmic reticulum] + H2O [endoplasmic reticulum]
   Genes: CYP1A1

117. (No5)
   2.2694e-06 prot_P24462 [extracellular] + pmet_HMR_0944 [endoplasmic reticulum] → 5,6-EET [endoplasmic reticulum] + FAD [endoplasmic reticulum] + H2O [endoplasmic reticulum]
   Genes: CYP3A7

118. (No6)
   2.2694e-06 prot_Q96SQ9 [extracellular] + pmet_HMR_0944 [endoplasmic reticulum] → 5,6-EET [endoplasmic reticulum] + FAD [endoplasmic reticulum] + H2O [endoplasmic reticulum]
   Genes: CYP2S1

119. (No7)
   0.0006065 prot_Q9HBI6 [extracellular] + pmet_HMR_0944 [endoplasmic reticulum] → 5,6-EET [endoplasmic reticulum] + FAD [endoplasmic reticulum] + H2O [endoplasmic reticulum]
   Genes: CYP4F11

120. (No8)
   2.2694e-06 prot_Q9HCS2 [extracellular] + pmet_HMR_0944 [endoplasmic reticulum] → 5,6-EET [endoplasmic reticulum] + FAD [endoplasmic reticulum] + H2O [endoplasmic reticulum]
   Genes: CYP4F12

121. (arm)
   arachidonate + H+ + NADPH + O2 → pmet_HMR_0946  (cytosol)
   Genes: CYP2D6 or CYP3A5 or CYP19A1 or CYP1A1 or CYP3A7 or CYP2S1 or CYP4F11 or CYP4F12

122. (No1)
   2.1786e-05 prot_P10635 [extracellular] + pmet_HMR_0946 [cytosol] → 8,9-EET [cytosol] + H2O [cytosol] + NADP+ [cytosol]
   Genes: CYP2D6

123. (arm)
   8,9-EET + H2O → pmet_HMR_0949  (cytosol)
   Genes: EPHX2 or EPHX1

124. (No1)
   5.5556e-05 prot_P34913 [extracellular] + pmet_HMR_0949 [cytosol] → 8,9-DHET [cytosol]
   Genes: EPHX2

125. (No2)
   0.00020745 prot_P07099 [extracellular] + pmet_HMR_0949 [cytosol] → 8,9-DHET [cytosol]
   Genes: EPHX1

126. (No2)
   2.1786e-05 prot_P20815 [extracellular] + pmet_HMR_0946 [cytosol] → 8,9-EET [cytosol] + H2O [cytosol] + NADP+ [cytosol]
   Genes: CYP3A5

127. (No3)
   5.3163e-06 prot_P11511 [extracellular] + pmet_HMR_0946 [cytosol] → 8,9-EET [cytosol] + H2O [cytosol] + NADP+ [cytosol]
   Genes: CYP19A1

128. (No4)
   2.1786e-05 prot_P04798 [extracellular] + pmet_HMR_0946 [cytosol] → 8,9-EET [cytosol] + H2O [cytosol] + NADP+ [cytosol]
   Genes: CYP1A1

129. (No5)
   2.1786e-05 prot_P24462 [extracellular] + pmet_HMR_0946 [cytosol] → 8,9-EET [cytosol] + H2O [cytosol] + NADP+ [cytosol]
   Genes: CYP3A7

130. (No6)
   2.1786e-05 prot_Q96SQ9 [extracellular] + pmet_HMR_0946 [cytosol] → 8,9-EET [cytosol] + H2O [cytosol] + NADP+ [cytosol]
   Genes: CYP2S1

131. (No7)
   0.0006065 prot_Q9HBI6 [extracellular] + pmet_HMR_0946 [cytosol] → 8,9-EET [cytosol] + H2O [cytosol] + NADP+ [cytosol]
   Genes: CYP4F11

132. (No8)
   2.1786e-05 prot_Q9HCS2 [extracellular] + pmet_HMR_0946 [cytosol] → 8,9-EET [cytosol] + H2O [cytosol] + NADP+ [cytosol]
   Genes: CYP4F12

133. (arm)
   arachidonate + FADH2 + O2 → pmet_HMR_0947  (cytosol)
   Genes: CYP2D6 or CYP3A5 or CYP19A1 or CYP1A1 or CYP3A7 or CYP2S1 or CYP4F11 or CYP4F12

134. (No1)
   2.2694e-06 prot_P10635 [extracellular] + pmet_HMR_0947 [cytosol] → 8,9-EET [cytosol] + FAD [cytosol] + H2O [cytosol]
   Genes: CYP2D6

135. (No2)
   2.2694e-06 prot_P20815 [extracellular] + pmet_HMR_0947 [cytosol] → 8,9-EET [cytosol] + FAD [cytosol] + H2O [cytosol]
   Genes: CYP3A5

136. (No3)
   5.3163e-06 prot_P11511 [extracellular] + pmet_HMR_0947 [cytosol] → 8,9-EET [cytosol] + FAD [cytosol] + H2O [cytosol]
   Genes: CYP19A1

137. (No4)
   2.2694e-06 prot_P04798 [extracellular] + pmet_HMR_0947 [cytosol] → 8,9-EET [cytosol] + FAD [cytosol] + H2O [cytosol]
   Genes: CYP1A1

138. (No5)
   2.2694e-06 prot_P24462 [extracellular] + pmet_HMR_0947 [cytosol] → 8,9-EET [cytosol] + FAD [cytosol] + H2O [cytosol]
   Genes: CYP3A7

139. (No6)
   2.2694e-06 prot_Q96SQ9 [extracellular] + pmet_HMR_0947 [cytosol] → 8,9-EET [cytosol] + FAD [cytosol] + H2O [cytosol]
   Genes: CYP2S1

140. (No7)
   0.0006065 prot_Q9HBI6 [extracellular] + pmet_HMR_0947 [cytosol] → 8,9-EET [cytosol] + FAD [cytosol] + H2O [cytosol]
   Genes: CYP4F11

141. (No8)
   2.2694e-06 prot_Q9HCS2 [extracellular] + pmet_HMR_0947 [cytosol] → 8,9-EET [cytosol] + FAD [cytosol] + H2O [cytosol]
   Genes: CYP4F12

142. (arm)
   arachidonate + FADH2 + O2 → pmet_HMR_0948  (endoplasmic reticulum)
   Genes: CYP2D6 or CYP3A5 or CYP19A1 or CYP1A1 or CYP3A7 or CYP2S1 or CYP4F11 or CYP4F12

143. (No1)
   2.2694e-06 prot_P10635 [extracellular] + pmet_HMR_0948 [endoplasmic reticulum] → 8,9-EET [endoplasmic reticulum] + FAD [endoplasmic reticulum] + H2O [endoplasmic reticulum]
   Genes: CYP2D6

144. (No2)
   2.2694e-06 prot_P20815 [extracellular] + pmet_HMR_0948 [endoplasmic reticulum] → 8,9-EET [endoplasmic reticulum] + FAD [endoplasmic reticulum] + H2O [endoplasmic reticulum]
   Genes: CYP3A5

145. (No3)
   5.3163e-06 prot_P11511 [extracellular] + pmet_HMR_0948 [endoplasmic reticulum] → 8,9-EET [endoplasmic reticulum] + FAD [endoplasmic reticulum] + H2O [endoplasmic reticulum]
   Genes: CYP19A1

146. (No4)
   2.2694e-06 prot_P04798 [extracellular] + pmet_HMR_0948 [endoplasmic reticulum] → 8,9-EET [endoplasmic reticulum] + FAD [endoplasmic reticulum] + H2O [endoplasmic reticulum]
   Genes: CYP1A1

147. (No5)
   2.2694e-06 prot_P24462 [extracellular] + pmet_HMR_0948 [endoplasmic reticulum] → 8,9-EET [endoplasmic reticulum] + FAD [endoplasmic reticulum] + H2O [endoplasmic reticulum]
   Genes: CYP3A7

148. (No6)
   2.2694e-06 prot_Q96SQ9 [extracellular] + pmet_HMR_0948 [endoplasmic reticulum] → 8,9-EET [endoplasmic reticulum] + FAD [endoplasmic reticulum] + H2O [endoplasmic reticulum]
   Genes: CYP2S1

149. (No7)
   0.0006065 prot_Q9HBI6 [extracellular] + pmet_HMR_0948 [endoplasmic reticulum] → 8,9-EET [endoplasmic reticulum] + FAD [endoplasmic reticulum] + H2O [endoplasmic reticulum]
   Genes: CYP4F11

150. (No8)
   2.2694e-06 prot_Q9HCS2 [extracellular] + pmet_HMR_0948 [endoplasmic reticulum] → 8,9-EET [endoplasmic reticulum] + FAD [endoplasmic reticulum] + H2O [endoplasmic reticulum]
   Genes: CYP4F12

151. (arm)
   arachidonate + H+ + NADPH + O2 → pmet_HMR_0950  (cytosol)
   Genes: CYP2D6 or CYP3A5 or CYP19A1 or CYP1A1 or CYP3A7 or CYP2S1 or CYP4F11 or CYP4F12

152. (No1)
   2.1786e-05 prot_P10635 [extracellular] + pmet_HMR_0950 [cytosol] → 11,12-EET [cytosol] + H2O [cytosol] + NADP+ [cytosol]
   Genes: CYP2D6

153. (arm)
   11,12-EET + H2O → pmet_HMR_0953  (cytosol)
   Genes: EPHX2 or EPHX1

154. (No1)
   5.5556e-05 prot_P34913 [extracellular] + pmet_HMR_0953 [cytosol] → 11,12-DHET [cytosol]
   Genes: EPHX2

155. (No2)
   0.00020745 prot_P07099 [extracellular] + pmet_HMR_0953 [cytosol] → 11,12-DHET [cytosol]
   Genes: EPHX1

156. (arm)
   11,12-EET + ATP + CoA + H+ + 2 H2O + NAD+ + O2 → pmet_HMR_1065  (cytosol)
   Genes: ACAA1 or HSD17B10 or HADHA or ACOX3 or ACOT7 or ACOT8 or ACOT2 or ECHS1 or SLC27A1 or HSD17B4 or HADHB or HADH or SLC27A2 or SLC27A3 or AASDH or ACOX1 or ACSF2 or SLC27A4 or ACAA2 or ACSF3 or ACOT1 or AMACR

157. (No1)
   1.8769e-05 prot_P09110 [extracellular] + pmet_HMR_1065 [cytosol] → 9,10-epoxy-(6Z,12Z)-octadecadienoic acid [cytosol] + acetyl-CoA [cytosol] + AMP [cytosol] + H2O2 [cytosol] + NADH [cytosol] + PPi [cytosol]
   Genes: ACAA1

158. (arm)
   9,10-epoxy-(6Z,12Z)-octadecadienoic acid + ATP + CoA + 2 H2O + NAD+ + O2 → pmet_HMR_1066  (cytosol)
   Genes: ACAA1 or HSD17B10 or HADHA or ACOX3 or ACOT7 or ACOT8 or ACOT2 or ECHS1 or SLC27A1 or HSD17B4 or HADHB or HADH or SLC27A2 or SLC27A3 or AASDH or ACOX1 or ACSF2 or SLC27A4 or ACAA2 or ACSF3 or ACOT1 or AMACR

159. (No1)
   1.8769e-05 prot_P09110 [extracellular] + pmet_HMR_1066 [cytosol] → 7,8-epoxy-(4Z,10Z)-hexadecadienoic acid [cytosol] + acetyl-CoA [cytosol] + AMP [cytosol] + H+ [cytosol] + H2O2 [cytosol] + NADH [cytosol] + PPi [cytosol]
   Genes: ACAA1

160. (arm)
   7,8-epoxy-(4Z,10Z)-hexadecadienoic acid + ATP + CoA + H+ + 2 H2O + NAD+ + O2 → pmet_HMR_1067  (cytosol)
   Genes: ACAA1 or HSD17B10 or HADHA or ACOX3 or ACOT7 or ACOT8 or ACOT2 or ECHS1 or SLC27A1 or HSD17B4 or HADHB or HADH or SLC27A2 or SLC27A3 or AASDH or ACOX1 or ACSF2 or SLC27A4 or ACAA2 or ACSF3 or ACOT1 or AMACR

161. (No1)
   1.8769e-05 prot_P09110 [extracellular] + pmet_HMR_1067 [cytosol] → 5,6-epoxy-(8Z)-tetradecenoic acid [cytosol] + acetyl-CoA [cytosol] + AMP [cytosol] + H2O2 [cytosol] + NADH [cytosol] + PPi [cytosol]
   Genes: ACAA1

162. (No2)
   1.5288e-07 prot_Q99714 [extracellular] + pmet_HMR_1067 [cytosol] → 5,6-epoxy-(8Z)-tetradecenoic acid [cytosol] + acetyl-CoA [cytosol] + AMP [cytosol] + H2O2 [cytosol] + NADH [cytosol] + PPi [cytosol]
   Genes: HSD17B10

163. (No3)
   2.3837e-06 prot_P40939 [extracellular] + pmet_HMR_1067 [cytosol] → 5,6-epoxy-(8Z)-tetradecenoic acid [cytosol] + acetyl-CoA [cytosol] + AMP [cytosol] + H2O2 [cytosol] + NADH [cytosol] + PPi [cytosol]
   Genes: HADHA

164. (No4)
   12.8601 prot_O15254 [extracellular] + pmet_HMR_1067 [cytosol] → 5,6-epoxy-(8Z)-tetradecenoic acid [cytosol] + acetyl-CoA [cytosol] + AMP [cytosol] + H2O2 [cytosol] + NADH [cytosol] + PPi [cytosol]
   Genes: ACOX3

165. (No5)
   8.4175e-07 prot_O00154 [extracellular] + pmet_HMR_1067 [cytosol] → 5,6-epoxy-(8Z)-tetradecenoic acid [cytosol] + acetyl-CoA [cytosol] + AMP [cytosol] + H2O2 [cytosol] + NADH [cytosol] + PPi [cytosol]
   Genes: ACOT7

166. (No6)
   1.5964e-07 prot_O14734 [extracellular] + pmet_HMR_1067 [cytosol] → 5,6-epoxy-(8Z)-tetradecenoic acid [cytosol] + acetyl-CoA [cytosol] + AMP [cytosol] + H2O2 [cytosol] + NADH [cytosol] + PPi [cytosol]
   Genes: ACOT8

167. (No7)
   8.4175e-07 prot_P49753 [extracellular] + pmet_HMR_1067 [cytosol] → 5,6-epoxy-(8Z)-tetradecenoic acid [cytosol] + acetyl-CoA [cytosol] + AMP [cytosol] + H2O2 [cytosol] + NADH [cytosol] + PPi [cytosol]
   Genes: ACOT2

168. (No8)
   4.9017e-08 prot_P30084 [extracellular] + pmet_HMR_1067 [cytosol] → 5,6-epoxy-(8Z)-tetradecenoic acid [cytosol] + acetyl-CoA [cytosol] + AMP [cytosol] + H2O2 [cytosol] + NADH [cytosol] + PPi [cytosol]
   Genes: ECHS1

169. (No9)
   4.6296e-05 prot_Q6PCB7 [extracellular] + pmet_HMR_1067 [cytosol] → 5,6-epoxy-(8Z)-tetradecenoic acid [cytosol] + acetyl-CoA [cytosol] + AMP [cytosol] + H2O2 [cytosol] + NADH [cytosol] + PPi [cytosol]
   Genes: SLC27A1

170. (No10)
   1.4172e-06 prot_P51659 [extracellular] + pmet_HMR_1067 [cytosol] → 5,6-epoxy-(8Z)-tetradecenoic acid [cytosol] + acetyl-CoA [cytosol] + AMP [cytosol] + H2O2 [cytosol] + NADH [cytosol] + PPi [cytosol]
   Genes: HSD17B4

171. (No11)
   1.8769e-05 prot_P55084 [extracellular] + pmet_HMR_1067 [cytosol] → 5,6-epoxy-(8Z)-tetradecenoic acid [cytosol] + acetyl-CoA [cytosol] + AMP [cytosol] + H2O2 [cytosol] + NADH [cytosol] + PPi [cytosol]
   Genes: HADHB

172. (No12)
   1.5288e-07 prot_Q16836 [extracellular] + pmet_HMR_1067 [cytosol] → 5,6-epoxy-(8Z)-tetradecenoic acid [cytosol] + acetyl-CoA [cytosol] + AMP [cytosol] + H2O2 [cytosol] + NADH [cytosol] + PPi [cytosol]
   Genes: HADH

173. (No13)
   0.0095785 prot_O14975 [extracellular] + pmet_HMR_1067 [cytosol] → 5,6-epoxy-(8Z)-tetradecenoic acid [cytosol] + acetyl-CoA [cytosol] + AMP [cytosol] + H2O2 [cytosol] + NADH [cytosol] + PPi [cytosol]
   Genes: SLC27A2

174. (No14)
   4.6296e-05 prot_Q5K4L6 [extracellular] + pmet_HMR_1067 [cytosol] → 5,6-epoxy-(8Z)-tetradecenoic acid [cytosol] + acetyl-CoA [cytosol] + AMP [cytosol] + H2O2 [cytosol] + NADH [cytosol] + PPi [cytosol]
   Genes: SLC27A3

175. (No15)
   4.6296e-05 prot_Q4L235 [extracellular] + pmet_HMR_1067 [cytosol] → 5,6-epoxy-(8Z)-tetradecenoic acid [cytosol] + acetyl-CoA [cytosol] + AMP [cytosol] + H2O2 [cytosol] + NADH [cytosol] + PPi [cytosol]
   Genes: AASDH

Subsystem: Arachidonic acid metabolism